Cardiolipin Biosynthesis CL(8:0/15:0/i-17:0/i-24:0) (SMP0678373)

Organism: Rattus norvegicus
Category: Metabolite Pathway / Metabolic
Propagated by homology from SMP0231913

Summary:
Cardiolipin (CL) is an important component of the inner mitochondrial membrane where it constitutes about 20% of the total lipid composition. It is essential for the optimal function of numerous enzymes that are involved in mitochondrial energy metabolism (Wikipedia). Cardiolipin biosynthesis occurs mainly in the mitochondria, but there also exists an alternative synthesis route for CDP-diacylglycerol that takes place in the endoplasmic reticulum. This second route may supplement this pathway. All membrane-localized enzymes are coloured dark green in the image. First, dihydroxyacetone phosphate (or glycerone phosphate) from glycolysis is used by the cytosolic enzyme glycerol-3-phosphate dehydrogenase [NAD(+)] to synthesize sn-glycerol 3-phosphate. Second, the mitochondrial outer membrane enzyme glycerol-3-phosphate acyltransferase esterifies an acyl-group to the sn-1 position of sn-glycerol 3-phosphate to form 1-acyl-sn-glycerol 3-phosphate (lysophosphatidic acid or LPA). Third, the enzyme 1-acyl-sn-glycerol-3-phosphate acyltransferase converts LPA into phosphatidic acid (PA or 1,2-diacyl-sn-glycerol 3-phosphate) by esterifying an acyl-group to the sn-2 position of the glycerol backbone. PA is then transferred to the inner mitochondrial membrane to continue cardiolipin synthesis. Fourth, magnesium-dependent phosphatidate cytidylyltransferase catalyzes the conversion of PA into CDP-diacylglycerol. Fifth, CDP-diacylglycerol--glycerol-3-phosphate 3-phosphatidyltransferase synthesizes phosphatidylglycerophosphate (PGP). Sixth, phosphatidylglycerophosphatase and protein-tyrosine phosphatase dephosphorylates PGP to form phosphatidylglycerol (PG). Last, cardiolipin synthase catalyzes the synthesis of cardiolipin by transferring a phosphatidyl group from a second CDP-diacylglycerol to PG. It requires a divalent metal cation cofactor.

References:
PMID 15057822, PMID 22673903, PMID 15489334, PMID 15632090